One subsystem of KBase model GCF_001465295.1, a genome-scale metabolic model of Pseudoalteromonas translucida KMM 520: 19 reactions and 24 genes.
The model file names no subsystems; reactions are grouped by the subsystem or pathway that their identifiers have in BiGG, VMH, KEGG or MetaCyc, so a group may be only a fragment of its pathway.

1. ATP:oxaloacetate carboxy-lyase (transphosphorylating;phosphoenolpyruvate-forming), EC 4.1.1.49
   ATP + Oxaloacetate → ADP + CO2 + Phosphoenolpyruvate  (cytosol)
   Genes: PTRA_RS01120
   KEGG R00341

2. ATP:pyruvate 2-O-phosphotransferase, EC 2.7.1.40
   ATP + Pyruvate ⇌ ADP + Phosphoenolpyruvate + H+  (cytosol)
   Genes: PTRA_RS07640
   KEGG R00200

3. 2-phospho-D-glycerate hydro-lyase (phosphoenolpyruvate-forming), EC 4.2.1.11
   2-Phospho-D-glycerate ⇌ H2O + Phosphoenolpyruvate  (cytosol)
   Genes: PTRA_RS03755
   KEGG R00658

4. 2-Phospho-D-glycerate 2,3-phosphomutase, EC 5.4.2.1, 5.4.2.11, 5.4.2.12
   2-Phospho-D-glycerate ⇌ 3-Phosphoglycerate  (cytosol)
   Genes: PTRA_RS01795
   KEGG R01518

5. ATP:3-phospho-D-glycerate 1-phosphotransferase, EC 2.7.2.3
   ATP + 3-Phosphoglycerate ⇌ ADP + 1,3-Bisphospho-D-glycerate  (cytosol)
   Genes: PTRA_RS03070
   KEGG R01512

6. D-Glyceraldehyde-3-phosphate:NAD+ oxidoreductase(phosphorylating), EC 1.2.1.12, 1.2.1.59
   NAD + Phosphate + Glyceraldehyde3-phosphate ⇌ NADH + H+ + 1,3-Bisphospho-D-glycerate  (cytosol)
   Genes: PTRA_RS16685 and PTRA_RS07440
   KEGG R01061

7. D-Glyceraldehyde-3-phosphate:NADP+ oxidoreductase(phosphorylating), EC 1.2.1.13, 1.2.1.59
   NADPH + H+ + 1,3-Bisphospho-D-glycerate → NADP + Phosphate + Glyceraldehyde3-phosphate  (cytosol)
   Genes: PTRA_RS10095
   KEGG R01063

8. D-glyceraldehyde-3-phosphate aldose-ketose-isomerase, EC 5.3.1.1
   Glyceraldehyde3-phosphate ⇌ Glycerone-phosphate  (cytosol)
   Genes: PTRA_RS04415
   KEGG R01015

9. Ethanol:NAD+ oxidoreductase, EC 1.1.1.1, 1.1.1.71
   NAD + Ethanol ⇌ NADH + H+ + Acetaldehyde  (cytosol)
   Genes: PTRA_RS18585
   KEGG R00754

10. Acetaldehyde:NAD+ oxidoreductase, EC 1.2.1.3, 1.2.1.5
   H2O + NAD + Acetaldehyde → NADH + Acetate + 2 H+  (cytosol)
   Genes: PTRA_RS17015 and PTRA_RS17810
   KEGG R00710

11. Acetate:CoA ligase (AMP-forming), EC 6.2.1.1
   ATP + CoA + Acetate ⇌ PPi + AMP + Acetyl-CoA + H+  (cytosol)
   Genes: PTRA_RS03540
   KEGG R00235

12. acetyl-CoA:enzyme N6-(dihydrolipoyl)lysine S-acetyltransferase, EC 2.3.1.12
   Acetyl-CoA + Dihydrolipoamide ⇌ CoA + S-Acetyldihydrolipoamide  (cytosol)
   Genes: PTRA_RS01915
   KEGG R02569

13. 2-(alpha-Hydroxyethyl)thiamine diphosphate:lipoamide, EC 1.2.4.1
   Lipoamide + 2-Hydroxyethyl-ThPP ⇌ TPP + S-Acetyldihydrolipoamide  (cytosol)
   Genes: PTRA_RS01910
   KEGG R03270

14. pyruvate:thiamin diphosphate acetaldehydetransferase (decarboxylating), EC 1.2.4.1, 2.2.1.6, 4.1.1.1
   Pyruvate + TPP + H+ → CO2 + 2-Hydroxyethyl-ThPP  (cytosol)
   Genes: (PTRA_RS14415 and PTRA_RS14420 and PTRA_RS18280 and PTRA_RS18285) or PTRA_RS01910
   KEGG R00014

15. alpha-D-Glucose 1-phosphate 1,6-phosphomutase, EC 5.4.2.2, 5.4.2.5
   Glucose-1-phosphate ⇌ D-glucose-6-phosphate  (cytosol)
   Genes: PTRA_RS08680
   KEGG R08639

16. alpha-D-Glucose 6-phosphate ketol-isomerase, EC 5.1.3.15, 5.3.1.9
   D-glucose-6-phosphate ⇌ beta-D-Glucose 6-phosphate  (cytosol)
   Genes: PTRA_RS05850
   KEGG R02739

17. beta-D-Glucose 6-phosphate ketol-isomerase, EC 5.3.1.9
   beta-D-Glucose 6-phosphate ⇌ D-fructose-6-phosphate  (cytosol)
   Genes: PTRA_RS05850
   KEGG R03321

18. ATP:beta-D-glucose 6-phosphotransferase, EC 2.7.1.1, 2.7.1.2
   ATP + beta-D-Glucose ⇌ ADP + H+ + beta-D-Glucose 6-phosphate  (cytosol)
   Genes: PTRA_RS07420
   KEGG R01600

19. D-glucose 1-epimerase, EC 5.1.3.3
   D-Glucose ⇌ beta-D-Glucose  (cytosol)
   Genes: PTRA_RS15420 and PTRA_RS09415
   KEGG R01602

Genes: PTRA_RS01120, PTRA_RS01910, PTRA_RS07640, PTRA_RS16685, PTRA_RS07440, PTRA_RS17015, PTRA_RS17810, PTRA_RS05850, PTRA_RS04415, PTRA_RS01915, PTRA_RS07420, PTRA_RS03070, PTRA_RS01795, PTRA_RS18585, PTRA_RS14415, PTRA_RS14420, PTRA_RS18280, PTRA_RS18285, PTRA_RS03755, PTRA_RS03540, PTRA_RS10095, PTRA_RS08680, PTRA_RS15420, PTRA_RS09415

Subsystem: Glycolysis / Gluconeogenesis